Nucleotide sugar metabolism in Streptococcus agalactiae GB00867
Subsystem of AGORA2 Streptococcus agalactiae GB00867, a genome-scale metabolic model of Streptococcus agalactiae GB00867, version 2.01. It holds 4 reactions and 9 genes.

1. CDP-3,6-dideoxy-D-glucose 2-epimerase
   CDP-3,6-dideoxy-D-glucose <-> CDP-3,6-dideoxy-D-mannose  (cytosol)
   Genes: WP_000717643.1 or SAG0342_RS119330

2. Glucose-1-Phosphate Thymidylyltransferase, EC 2.7.7.24
   dTTP + D-Glucose 1-phosphate + H+ -> dTDP-glucose(2-) + Diphosphate  (cytosol)
   Genes: SAG0342_RS0110405 or WP_000676115.1
   MetaNetX MNXR69063

3. DTDPglucose 4, 6-Dehydratase, EC 4.2.1.46
   dTDP-glucose(2-) -> dTDP-4-dehydro-6-deoxy-alpha-D-glucose(2-) + H2O  (cytosol)
   Genes: SAG0342_RS111075 or WP_000277598.1 or SAG0342_RS117570
   MetaNetX MNXR5009

4. ATP:D-ribose-5-phosphate 1-phosphotransferase
   ATP + alpha-D-Ribose 5-phosphate <-> ADP + H+ + D-Ribose 1,5-bisphosphate  (cytosol)
   Genes: SAG0342_RS112730 or QOR44_RS05390